One subsystem of SRR9221950.asm1 (Gibbons-Lab/2021_microbiome_course_data), a genome-scale metabolic model of an organism or community that the file does not name: 5 reactions and 1 gene.
The model file names no subsystems; reactions are grouped by the subsystem or pathway that their identifiers have in BiGG, VMH, KEGG or MetaCyc, so a group may be only a fragment of its pathway.

1. Release of biotin across the basolatral membrane
   Biotin [cytosol] ⇌ Biotin [extracellular space]
   Genes: k79_144_57

2. DH23t
   2,3-Dihydroxybenzoate [cytosol] + H+ [cytosol] → 2,3-dihydroxybenzoate [extracellular space]

3. HAMt
   Hydroxylamine [extracellular space] → Hydroxylamine [cytosol]

4. IBTOLt
   Isobutanol [cytosol] → Isobutanol [extracellular space]

5. Thiamine transprot (passive - red blood cell)
   Thiamin [extracellular space] ⇌ Thiamin [cytosol]

Subsystem: Transport of unknown mechanism